Organism: Mus musculus
Category: Metabolic

Summary
A triglyceride (TG, triacylglycerol, TAG, or triacylglyceride) is an ester derived from glycerol and three fatty acids. Triglycerides are the main constituents of body fat in humans and other animals, as well as vegetable fat. They are also present in the blood to enable the bidirectional transference of adipose fat and blood glucose from the liver, and are a major component of human skin oils (Wikipedia). De novo biosynthesis of triglycerides is also known as the phosphatidic acid pathway, and it is mainly associated with the liver and adipose tissue. All membrane-localized enzymes are coloured dark green in the image. First, dihydroxyacetone phosphate (or glycerone phosphate) from glycolysis is used by the cytosolic enzyme glycerol-3-phosphate dehydrogenase [NAD(+)] to synthesize sn-glycerol 3-phosphate. Second, the mitochondrial outer membrane enzyme glycerol-3-phosphate acyltransferase esterifies an acyl-group to the sn-1 position of sn-glycerol 3-phosphate to form 1-acyl-sn-glycerol 3-phosphate (lysophosphatidic acid or LPA). The next three steps are localized to the endoplasmic reticulum membrane. The enzyme 1-acyl-sn-glycerol-3-phosphate acyltransferase converts LPA into phosphatidic acid (1,2-diacyl-sn-glycerol 3-phosphate) by esterifying an acyl-group to the sn-2 position of the glycerol backbone. Next, magnesium-dependent phosphatidate phosphatase catalyzes the conversion of phosphatidic acid into diacylglycerol. Last, the enzyme diacylglycerol O-acyltransferase synthesizes triacylglycerol from diacylglycerol and a fatty acyl-CoA.

Reactions and transport
1. NADH + Dihydroxyacetone phosphate + Hydrogen Ion => NAD + Glycerol 3-phosphate; enzyme: Glycerol-3-phosphate dehydrogenase [NAD(+)], cytoplasmic (Gpd1)
2. Pentadecanoyl-CoA + Glycerol 3-phosphate => Coenzyme A + LPA(15:0/0:0); enzyme: Glycerol-3-phosphate acyltransferase 1, mitochondrial (Gpam)
3. Transport: LPA(15:0/0:0) [Mitochondrial Outer Membrane] => LPA(15:0/0:0) [Endoplasmic Reticulum Membrane]
4. LPA(15:0/0:0) + Meadoyl-CoA => Coenzyme A + PA(15:0/20:3(5Z,8Z,11Z)); enzyme: 1-acyl-sn-glycerol-3-phosphate acyltransferase beta (Agpat2)
5. Water + PA(15:0/20:3(5Z,8Z,11Z)) => DG(15:0/20:3(5Z,8Z,11Z)/0:0) + Phosphate; enzyme: Phosphatidate phosphatase LPIN1 (Lpin1)
6. DG(15:0/20:3(5Z,8Z,11Z)/0:0) + Docosanoyl-CoA => Coenzyme A + TG(15:0/20:3(5Z,8Z,11Z)/22:0); enzyme: Diacylglycerol O-acyltransferase 1 (Dgat1)

Linked pathways
Glycolysis via Dihydroxyacetone phosphate

Proteins
Diacylglycerol O-acyltransferase 1 (Dgat1, Q9Z2A7); Glycerol-3-phosphate acyltransferase 1, mitochondrial (Gpam, Q61586); Phosphatidate phosphatase LPIN1 (Lpin1, Q91ZP3); 1-acyl-sn-glycerol-3-phosphate acyltransferase beta (Agpat2, Q8K3K7); Glycerol-3-phosphate dehydrogenase [NAD(+)], cytoplasmic (Gpd1, P13707)

Metabolites
Coenzyme A; DG(15:0/20:3(5Z,8Z,11Z)/0:0); Dihydroxyacetone phosphate; Docosanoyl-CoA; Glycerol 3-phosphate; Hydrogen Ion; LPA(15:0/0:0); Meadoyl-CoA; NAD; NADH; PA(15:0/20:3(5Z,8Z,11Z)); Pentadecanoyl-CoA; Phosphate; TG(15:0/20:3(5Z,8Z,11Z)/22:0); Water

Pathway: De Novo Triacylglycerol Biosynthesis TG(15:0/20:3(5Z,8Z,11Z)/22:0) (SMP0065022, PW066032)